bile acid 7beta-dehydroxylation in Serinicoccus marinus
Subsystem of Serinicoccus-marinus (paromita98/RECONSTRUCTION-OF-GENOME-SCALE-METABOLIC-MODEL), a genome-scale metabolic model of Serinicoccus marinus. It holds 6 reactions and 1 gene.

1. 3alpha-Hydroxy-5beta-cholanate:NAD+ oxidoreductase (rxn02890_c0), EC 1.1.1.52
   NAD + Lithocholate ⇌ H+ + NADH + 3-Oxo-5beta-cholanate  (cytosol)

2. 3,7,12-trioxo-5beta-cholanate dehydrogenase (rxn21854_c0), EC 1.1.1.52
   NAD + Cholate ⇌ H+ + NADH + (5beta,7alpha,12alpha)-7,12-dihydroxy-3-oxocholan-24-oate  (cytosol)

3. 3-dehydro-bile acid Δ4,6-reductase (rxn41554_c0), EC 1.3.1.116
   H+ + NADH + 12alpha-Hydroxy-3-oxochola-4,6-dienoate → NAD + 12-alpha-hydroxy-3 oxochol-4-enoate  (cytosol)
   Genes: NZ_CP043808_1_3312631_3314586

4. 3alpha-hydroxycholanate dehydrogenase (NAD+) utilizing DCA (rxn45097_c0), EC 1.1.1.52
   NAD + Deoxycholate ⇌ H+ + NADH + (5beta,12alpha)-12-hydroxy-3-oxocholan-24-oate  (cytosol)

5. 3-alpha hydroxysteroid dehydrogenase, NAD+ dependent (rxn90075_c0), EC 1.1.1.52
   NAD [cytosol] + Cholate [extracellular space] ⇌ H+ [cytosol] + NADH [cytosol] + (5beta,7alpha,12alpha)-7,12-dihydroxy-3-oxocholan-24-oate [extracellular space]

6. 3-dehydro-bile acid Δ4,6-reductase (rxn90081_c0), EC 1.3.1.116
   H+ + NADH + 3-oxochol-4,6-dienoate-c0 → NAD + 3-oxochol-4-en-24-oate-c0  (cytosol)
   Genes: NZ_CP043808_1_3312631_3314586